A KEGG organism pathway
Organism: Aeromonas sp. CU5 (Prokaryotes > Bacteria > other Gammaproteobacteria > Aeromonas)
Derived from the reference map by orthology, which does not show that the pathway is active here.

Reaction sequence 1:
(1) UDP-glucose => UDP-glucuronate. UDP-glucose + H2O + 2 NAD+ <=> UDP-glucuronate + 2 NADH + 2 H+ (R00286, EC 1.1.1.22). Catalysed by UDPglucose 6-dehydrogenase: CK911_00505.
(2) UDP-glucuronate <=> UDP-D-galacturonate (R01385, EC 5.1.3.6). Catalysed by UDP-glucuronate 4-epimerase: CK911_00500.

Further reactions:
  Ascorbate => L-Ascorbate 6-phosphate. Protein N(pi)-phospho-L-histidine + Ascorbate <=> Protein histidine + L-Ascorbate 6-phosphate (R07671, EC 2.7.1.194). Catalysed by ascorbate PTS system EIIA or EIIAB component: cmtB (CK911_16605); ascorbate PTS system EIIB component: CK911_16610; ascorbate PTS system EIIC component: CK911_16615.

The pathway described above: Ascorbate and aldarate metabolism - Aeromonas sp. CU5
KEGG pathway aem00053
Class: Metabolism > Carbohydrate metabolism

Modules complete in this genome:
  UDP-GlcA/GalA biosynthesis, UDP-Glc => UDP-GlcA => UDP-GalA (M00999)
